AGORA2 Escherichia coli 179100: Beta-alanine metabolism
Organism: Escherichia coli 179100
8 reactions and 18 genes.

- 4-Aminobutanal + H2O + NAD+ -> 4-Aminobutanoate + 2 H+ + NADH in the cytosol. Aminobutyraldehyde Dehydrogenase (EC 1.2.1.-, 1.2.1.19, 1.2.1.3), encoded by (WP_001504241.1 or WP_001075690.1 or WP_000153502.1) or EC179100_RS21815 or (WP_001289162.1 or WP_000799956.1 or EC179100_RS06825) or EC179100_RS16945.
- 4-Aminobutanal + H2O + NADP+ <-> 4-Aminobutanoate + 2 H+ + NADPH in the cytosol. 4-Aminobutyraldehyde:nad[c]+ oxidoreductase (EC 1.2.1.3), encoded by WP_000153502.1 or WP_001075690.1 or WP_001504241.1.
- L-aspartate + H+ -> beta-alanine + CO2 in the cytosol. Aspartate 1-Decarboxylase (EC 4.1.1.11, 4.1.1.15), encoded by 1125652.3.128.peg.
- Anserine + H2O <-> 3-Methylhistidine + beta-alanine in the cytosol. beta-Alanyl-N(pai)-methyl-L-histidine hydrolase, encoded by WP_001504881.1.
- beta-Alanopine + H2O + NAD+ <-> beta-alanine + H+ + NADH + Pyruvate in the cytosol. N-(D-1-carboxyethyl)-beta-alanine:NAD+ oxidoreductase(beta-alanine-forming), encoded by EC179100_RS0126955 or WP_000624375.1 or EC179100_RS24165.
- H2O + N-Acetyl-beta-alanine <-> Acetate + beta-alanine in the cytosol. N-Acetyl-beta-alanine amidohydrolase, encoded by WP_001324786.1 or EC179100_RS21175 or WP_000271170.1.
- beta-Alanyl-CoA <-> H+ + Ammonium + acryloyl-CoA(4-) in the cytosol. beta-Alanyl-CoA cmmonia-lyase, encoded by WP_001501563.1 or EC179100_RS03935.
- beta-Aminopropion aldehyde + H2O + NAD+ -> beta-alanine + 2 H+ + NADH in the cytosol. Beta-Aminopropion Aldehyde:NAD+ Oxidoreductase, encoded by (WP_001075690.1 or WP_001504241.1 or WP_000153502.1) or EC179100_RS16945.

Genes: WP_001504241.1, WP_001075690.1, WP_000153502.1, EC179100_RS21815, WP_001289162.1, WP_000799956.1, EC179100_RS06825, EC179100_RS16945, 1125652.3.128.peg, WP_001501563.1, EC179100_RS03935, WP_001504881.1, EC179100_RS0126955, WP_000624375.1, EC179100_RS24165, WP_001324786.1, EC179100_RS21175, WP_000271170.1